169435.0 (lanl/friendlyNets): Methane metabolism
Organism: Anaerotruncus colihominis
4 reactions and 4 genes.
The model file names no subsystems; reactions are grouped by the subsystem or pathway that their identifiers have in BiGG, VMH, KEGG or MetaCyc, so a group may be only a fragment of its pathway.

1. S-(hydroxymethyl)glutathione synthase, EC 4.4.1.22
   Formaldehyde + GSH <=> S-(Hydroxymethyl)glutathione  (cytosol)

2. ATP:D-fructose-6-phosphate 1-phosphotransferase, EC 2.7.1.11
   D-fructose-6-phosphate + ATP => D-fructose-1,6-bisphosphate + ADP + H+  (cytosol)
   Genes: pfkA [WP_006875615.1] or NQ528_RS05265 [WP_006874187.1]

3. D-Fructose-1,6-bisphosphate 1-phosphohydrolase, EC 3.1.3.11
   H2O + D-fructose-1,6-bisphosphate => Phosphate + D-fructose-6-phosphate  (cytosol)
   Genes: NQ528_RS00140 [WP_006875439.1]

4. D-fructose-1,6-bisphosphate D-glyceraldehyde-3-phosphate-lyase (glycerone-phosphate-forming), EC 4.1.2.13
   D-fructose-1,6-bisphosphate <=> Glycerone-phosphate + Glyceraldehyde3-phosphate  (cytosol)
   Genes: fba [WP_006874258.1]